AGORA2 Streptococcus pneumoniae GA04175: genome-scale metabolic model of Streptococcus pneumoniae GA04175 (version 2.01)
AGORA2 reconstructs the metabolism of human-associated microbes: drafts from KBase/ModelSEED refined with the DEMETER pipeline (Heinken et al. 2023, PMID 36658342).

The model has 1099 reactions, 945 metabolites and 635 genes. Metabolites by compartment: cytosol 803, extracellular space 142.

Subsystems (reactions, genes):
- Exchange/demand reaction: 156, 111
- Transport, extracellular: 141, 119
- Glycerophospholipid metabolism: 122, 14
- Fatty acid synthesis: 92, 3
- Nucleotide interconversion: 53, 24
- Cell wall biosynthesis: 52, 21
- Glycolysis/gluconeogenesis: 30, 28
- Folate metabolism: 23, 17
- Valine, leucine, and isoleucine metabolism: 22, 12
- Pyrimidine synthesis: 22, 15
- Methionine and cysteine metabolism: 20, 21
- Starch and sucrose metabolism: 20, 8
- Ubiquinone and other terpenoid-quinone biosynthesis: 18, 1
- Peptide metabolism: 18, 2
- Pentose phosphate pathway: 18, 16
- Pyruvate metabolism: 15, 17
- Aminosugar metabolism: 15, 19
- Arginine and proline metabolism: 14, 10
- Vitamin B12 metabolism: 11, 1
- Purine synthesis: 11, 10
- Vitamin B2 metabolism: 11, 9
- Glycine, serine, alanine, and threonine metabolism: 11, 9
- Phenylalanine metabolism: 11, 12
- NAD metabolism: 11, 9
- Galactose metabolism: 10, 13
- CoA synthesis: 9, 8
- Terpenoid backbone biosynthesis: 9, 1
- Thiamine metabolism: 9, 12
- Lysine metabolism: 8, 8
- Tryptophan metabolism: 8, 11
- Plant polysaccharide degradation: 8, 1
- Purine catabolism: 7, 6
- Alanine and aspartate metabolism: 7, 8
- Heme synthesis: 7, 2
- Pyrimidine catabolism: 7, 7
- Fructose and mannose metabolism: 7, 7
- Pentose and glucuronate interconversions: 6, 4
- Glutamate metabolism: 6, 5
- Glutathione metabolism: 5, 3
- Drug metabolism: 5, 4
- Squalene and cholesterol synthesis: 5, 5
- Vitamin B6 metabolism: 4, 5
- Nucleotide salvage pathway: 4, 4
- Reactions with no subsystem: 4, 5
- Urea cycle: 4, 2
- Tetrahydrobiopterin metabolism: 3, 2
- Cholesterol metabolism: 3, 2
- Hyaluronan metabolism: 3, 0
- Inositol phosphate metabolism: 3, 1
- Propanoate metabolism: 3, 4
- Tyrosine metabolism: 3, 4
- Butanoate metabolism: 2, 5
- Fatty acid oxidation: 2, 3
- Citric acid cycle: 2, 0
- Nucleotide sugar metabolism: 2, 2
- Lipopolysaccharide biosynthesis: 2, 2
- tRNA Charging: 2, 1
- ROS detoxification: 2, 2
- Benzoate degradation: 1, 1
- Ascorbate and aldarate metabolism: 1, 1
- Biotin metabolism: 1, 3
- Miscellaneous: 1, 1
- Biosynthesis of siderophore group nonribosomal peptides: 1, 1
- Glyoxylate and dicarboxylate metabolism: 1, 1
- Oxidative phosphorylation: 1, 1
- Others: 1, 2
- Sulfur metabolism: 1, 2
- Methane metabolism: 1, 0
- Unassigned: 1, 4